# Cardiolipin Biosynthesis CL(11:0/a-13:0/a-13:0/18:0) (SMP0260247)

Organism: Mus musculus
Category: Metabolite Pathway / Metabolic

## Description
Cardiolipin (CL) is an important component of the inner mitochondrial membrane where it constitutes about 20% of the total lipid composition. It is essential for the optimal function of numerous enzymes that are involved in mitochondrial energy metabolism (Wikipedia). Cardiolipin biosynthesis occurs mainly in the mitochondria, but there also exists an alternative synthesis route for CDP-diacylglycerol that takes place in the endoplasmic reticulum. This second route may supplement this pathway. All membrane-localized enzymes are coloured dark green in the image. First, dihydroxyacetone phosphate (or glycerone phosphate) from glycolysis is used by the cytosolic enzyme glycerol-3-phosphate dehydrogenase [NAD(+)] to synthesize sn-glycerol 3-phosphate. Second, the mitochondrial outer membrane enzyme glycerol-3-phosphate acyltransferase esterifies an acyl-group to the sn-1 position of sn-glycerol 3-phosphate to form 1-acyl-sn-glycerol 3-phosphate (lysophosphatidic acid or LPA). Third, the enzyme 1-acyl-sn-glycerol-3-phosphate acyltransferase converts LPA into phosphatidic acid (PA or 1,2-diacyl-sn-glycerol 3-phosphate) by esterifying an acyl-group to the sn-2 position of the glycerol backbone. PA is then transferred to the inner mitochondrial membrane to continue cardiolipin synthesis. Fourth, magnesium-dependent phosphatidate cytidylyltransferase catalyzes the conversion of PA into CDP-diacylglycerol. Fifth, CDP-diacylglycerol--glycerol-3-phosphate 3-phosphatidyltransferase synthesizes phosphatidylglycerophosphate (PGP). Sixth, phosphatidylglycerophosphatase and protein-tyrosine phosphatase dephosphorylates PGP to form phosphatidylglycerol (PG). Last, cardiolipin synthase catalyzes the synthesis of cardiolipin by transferring a phosphatidyl group from a second CDP-diacylglycerol to PG. It requires a divalent metal cation cofactor.

## References
PMID 3027100, PMID 3755721, PMID 3015943, PMID 1721057, PMID 16682971, PMID 16141072